Heme degradation in Homo sapiens
Subsystem of blankName (saracardoso/Metabolic_Models), a genome-scale metabolic model of Homo sapiens. It holds 3 reactions and 3 genes.

1. Heme Oxygenase 1 (MAR01450), EC 1.14.99.3
   5 H+ + heme + 3 NADPH + 3 O2 => biliverdin + CO + Fe2+ + 3 H2O + 3 NADP+  (cytosol)
   Genes: HMOX1 or HMOX2
   Evidence: PMID 16356137
   MetaNetX MNXR100681

2. Bilirubin Di-Glucuronide Production (MAR07813)
   bilirubin-monoglucuronoside + UDP-glucuronate => bilirubin-bisglucuronoside + UDP  (endoplasmic reticulum)
   Genes: UGT1A8
   Evidence: PMID 6806320, 19880533

3. UDP-Glucuronosyltransferase 1-10 Precursor, Cytosol (MAR11321)
   bilirubin + UDP-glucuronate <=> bilirubin-monoglucuronoside + UDP  (cytosol)
   Evidence: PMID 21749716

Genes: HMOX1, HMOX2, UGT1A8